A KEGG organism pathway
Organism: Lacticaseibacillus paracasei LOCK919 (Prokaryotes > Bacteria > Bacilli > Lacticaseibacillus)
The steps and any description are KEGG's general ones. This genome's genes are matched to them by orthology.

Reactions:
- 5-Oxopentanoate <=> Glutarate. 5-Oxopentanoate + NAD+ + H2O <=> Glutarate + NADH + H+ (R02401, EC 1.2.1.20). Catalysed by succinate-semialdehyde dehydrogenase / glutarate-semialdehyde dehydrogenase: LOCK919_2516.
- Acetoacetyl-CoA => Acetyl-CoA. 2 Acetyl-CoA <=> CoA + Acetoacetyl-CoA (R00238, EC 2.3.1.9). Catalysed by acetyl-CoA C-acetyltransferase: LOCK919_1959.
- Enzyme N6-(dihydrolipoyl)lysine => Enzyme N6-(lipoyl)lysine. Enzyme N6-(dihydrolipoyl)lysine + NAD+ <=> Enzyme N6-(lipoyl)lysine + NADH + H+ (R07618, EC 1.8.1.4). Catalysed by dihydrolipoyl dehydrogenase: LOCK919_1621, LOCK919_1492.
- D-Lysine <=> 6-Amino-2-oxohexanoate. D-Lysine + 2-Oxo acid <=> 6-Amino-2-oxohexanoate + D-Amino acid (R02851, EC 2.6.1.21). Catalysed by D-alanine transaminase: LOCK919_0438.

The pathway described above: Lysine degradation - Lacticaseibacillus paracasei LOCK919
KEGG pathway lcl00310
Class: Metabolism > Amino acid metabolism
